One subsystem of AGORA2 Escherichia coli KTE83, a genome-scale metabolic model of Escherichia coli KTE83, version 2.01: 3 reactions and 7 genes.

- L-cysteate(1-) + H+ => CO2 + Taurine in the cytosol. 3-Sulfoalanine Carboxy-Lyase (EC 4.1.1.15, 4.1.1.29), encoded by WP_001295380.1 or WP_000978649.1.
- L-arginine + Taurine <=> Ornithine + Taurocyamine in the cytosol. L-arginine:taurine amidinotransferase, encoded by A1W1_RS17260 or A1W1_RS00105 or A1W1_RS08030 or A1W1_RS22050.
- H2O + Hypotaurine + NAD+ <=> H+ + NADH + Taurine in the cytosol. Hypotaurine:NAD+ Oxidoreductase, encoded by WP_000160811.1.

Subsystem: Taurine and hypotaurine metabolism